AAA024D14Balanced (celawson87/reverseEcology): Coenzyme A Biosynthesis|Branched-Chain Amino Acid Biosynthesis
Organism: an organism or community that the file does not name
6 reactions and 1 gene.

1. (R)-2,3-Dihydroxy-3-methylpentanoate:NADP+ oxidoreductase (rxn03435), EC 1.1.1.86
   NADP + 2,3-Dihydroxy-3-methylvalerate <-> H+ + NADPH + (R)-3-Hydroxy-3-methyl-2-oxopentanoate  (cytoplasm)
   Genes: kb|g.236155.CDS.363

2. (S)-2-Aceto-2-hydroxybutanoate:NADP+ oxidoreductase (isomerizing) (rxn03436), EC 1.1.1.86, 5.4.99.3
   2-Aceto-2-hydroxybutanoate <-> (R)-3-Hydroxy-3-methyl-2-oxopentanoate  (cytoplasm)
   Genes: kb|g.236155.CDS.363

3. 2-Acetolactate methylmutase (rxn02187), EC 5.4.99.3, 1.1.1.86
   ALCTT <-> 2-Oxo-3-hydroxyisovalerate  (cytoplasm)
   Genes: kb|g.236155.CDS.363

4. (R)-2,3-Dihydroxy-3-methylbutanoate:NADP+ oxidoreductase (rxn03068), EC 1.1.1.86
   NADP + 2,3-Dihydroxy-isovalerate <-> H+ + NADPH + 2-Oxo-3-hydroxyisovalerate  (cytoplasm)
   Genes: kb|g.236155.CDS.363

5. 2,3-Dihydroxy-3-methylbutanoate:NADP+ oxidoreductase (isomerizing) (rxn02186), EC 1.1.1.86
   H+ + NADPH + ALCTT <-> NADP + 2,3-Dihydroxy-isovalerate  (cytoplasm)
   Genes: kb|g.236155.CDS.363

6. (R)-Pantoate:NADP+ 2-oxidoreductase (rxn01790), EC 1.1.1.169
   NADP + Pantoate <-> H+ + NADPH + 2-Dehydropantoate  (cytoplasm)
   Genes: kb|g.236155.CDS.363